Reactions with no subsystem in Saccharomyces cerevisiae S288C (part 30 of 154)
Subsystem of pcYeast (hongzhonglu/Unified_Yeast_GEMs_Database), a genome-scale metabolic model of Saccharomyces cerevisiae S288C. It holds 16594 reactions and 677 genes.

3962. r_3077_forward
   1-phosphatidyl-1D-myo-inositol (1-18:1, 2-18:1) + H2O => H+ + oleate + 1-acylglycerophosphoinositol (18:1)  (cell envelope)
   Genes: PLB3 [YOL011W]

3963. r_3199_forward
   1-phosphatidyl-1D-myo-inositol 4,5-bisphosphate (1-18:1, 2-18:1) + H2O => 1-phosphatidyl-1D-myo-inositol 4-phosphate (1-18:1, 2-18:1) + phosphate  (cell envelope)
   Genes: INP52 [YNL106C]

3964. r_3199_forward
   1-phosphatidyl-1D-myo-inositol 4,5-bisphosphate (1-18:1, 2-18:1) + H2O => 1-phosphatidyl-1D-myo-inositol 4-phosphate (1-18:1, 2-18:1) + phosphate  (cell envelope)
   Genes: INP53 [YOR109W]

3965. r_3119_forward
   H2O + 1-phosphatidyl-1D-myo-inositol 3-phosphate (1-18:1, 2-18:1) => 1-phosphatidyl-1D-myo-inositol (1-18:1, 2-18:1) + phosphate  (cell envelope)
   Genes: INP53 [YOR109W]

3966. r_3183_forward
   H2O + 1-phosphatidyl-1D-myo-inositol 3,5-bisphosphate (1-18:1, 2-18:1) => phosphate + 1-phosphatidyl-1D-myo-inositol 3-phosphate (1-18:1, 2-18:1)  (cell envelope)
   Genes: INP53 [YOR109W]

3967. r_3184_forward
   H2O + 1-phosphatidyl-1D-myo-inositol 3,5-bisphosphate (1-16:0, 2-16:1) => phosphate + 1-phosphatidyl-1D-myo-inositol 3-phosphate (1-16:0, 2-16:1)  (cytoplasm)
   Genes: INP52 [YNL106C]

3968. r_3120_forward
   H2O + 1-phosphatidyl-1D-myo-inositol 3-phosphate (1-16:0, 2-16:1) => phosphate + 1-phosphatidyl-1D-myo-inositol (1-16:0, 2-16:1)  (cytoplasm)
   Genes: YMR1 [YJR110W]

3969. r_3963_forward
   1-phosphatidyl-1D-myo-inositol (1-16:0, 2-16:1) => 0.672131 1-phosphatidyl-1D-myo-inositol  (cytoplasm)

3970. r_3120_forward
   H2O + 1-phosphatidyl-1D-myo-inositol 3-phosphate (1-16:0, 2-16:1) => phosphate + 1-phosphatidyl-1D-myo-inositol (1-16:0, 2-16:1)  (cytoplasm)
   Genes: INP52 [YNL106C]

3971. r_3120_forward
   H2O + 1-phosphatidyl-1D-myo-inositol 3-phosphate (1-16:0, 2-16:1) => phosphate + 1-phosphatidyl-1D-myo-inositol (1-16:0, 2-16:1)  (cytoplasm)
   Genes: INP53 [YOR109W]

3972. r_3184_forward
   H2O + 1-phosphatidyl-1D-myo-inositol 3,5-bisphosphate (1-16:0, 2-16:1) => phosphate + 1-phosphatidyl-1D-myo-inositol 3-phosphate (1-16:0, 2-16:1)  (cytoplasm)
   Genes: INP53 [YOR109W]

3973. r_3185_forward
   H2O + 1-phosphatidyl-1D-myo-inositol 3,5-bisphosphate (1-16:1, 2-16:1) => phosphate + 1-phosphatidyl-1D-myo-inositol 3-phosphate (1-16:1, 2-16:1)  (cytoplasm)
   Genes: INP52 [YNL106C]

3974. r_3121_forward
   H2O + 1-phosphatidyl-1D-myo-inositol 3-phosphate (1-16:1, 2-16:1) => phosphate + 1-phosphatidyl-1D-myo-inositol (1-16:1, 2-16:1)  (cytoplasm)
   Genes: YMR1 [YJR110W]

3975. r_3964_forward
   1-phosphatidyl-1D-myo-inositol (1-16:1, 2-16:1) => 0.672131 1-phosphatidyl-1D-myo-inositol  (cytoplasm)

3976. r_3121_forward
   H2O + 1-phosphatidyl-1D-myo-inositol 3-phosphate (1-16:1, 2-16:1) => phosphate + 1-phosphatidyl-1D-myo-inositol (1-16:1, 2-16:1)  (cytoplasm)
   Genes: INP52 [YNL106C]

3977. r_3121_forward
   H2O + 1-phosphatidyl-1D-myo-inositol 3-phosphate (1-16:1, 2-16:1) => phosphate + 1-phosphatidyl-1D-myo-inositol (1-16:1, 2-16:1)  (cytoplasm)
   Genes: INP53 [YOR109W]

3978. r_3185_forward
   H2O + 1-phosphatidyl-1D-myo-inositol 3,5-bisphosphate (1-16:1, 2-16:1) => phosphate + 1-phosphatidyl-1D-myo-inositol 3-phosphate (1-16:1, 2-16:1)  (cytoplasm)
   Genes: INP53 [YOR109W]

3979. r_3186_forward
   H2O + 1-phosphatidyl-1D-myo-inositol 3,5-bisphosphate (1-18:0, 2-16:1) => phosphate + 1-phosphatidyl-1D-myo-inositol 3-phosphate (1-18:0, 2-16:1)  (cytoplasm)
   Genes: INP52 [YNL106C]

3980. r_3122_forward
   H2O + 1-phosphatidyl-1D-myo-inositol 3-phosphate (1-18:0, 2-16:1) => phosphate + 1-phosphatidyl-1D-myo-inositol (1-18:0, 2-16:1)  (cytoplasm)
   Genes: YMR1 [YJR110W]

3981. r_3965_forward
   1-phosphatidyl-1D-myo-inositol (1-18:0, 2-16:1) => 0.704918 1-phosphatidyl-1D-myo-inositol  (cytoplasm)

3982. r_3122_forward
   H2O + 1-phosphatidyl-1D-myo-inositol 3-phosphate (1-18:0, 2-16:1) => phosphate + 1-phosphatidyl-1D-myo-inositol (1-18:0, 2-16:1)  (cytoplasm)
   Genes: INP52 [YNL106C]

3983. r_3122_forward
   H2O + 1-phosphatidyl-1D-myo-inositol 3-phosphate (1-18:0, 2-16:1) => phosphate + 1-phosphatidyl-1D-myo-inositol (1-18:0, 2-16:1)  (cytoplasm)
   Genes: INP53 [YOR109W]

3984. r_3186_forward
   H2O + 1-phosphatidyl-1D-myo-inositol 3,5-bisphosphate (1-18:0, 2-16:1) => phosphate + 1-phosphatidyl-1D-myo-inositol 3-phosphate (1-18:0, 2-16:1)  (cytoplasm)
   Genes: INP53 [YOR109W]

3985. r_3187_forward
   H2O + 1-phosphatidyl-1D-myo-inositol 3,5-bisphosphate (1-18:1, 2-16:1) => phosphate + 1-phosphatidyl-1D-myo-inositol 3-phosphate (1-18:1, 2-16:1)  (cytoplasm)
   Genes: INP52 [YNL106C]

3986. r_3123_forward
   H2O + 1-phosphatidyl-1D-myo-inositol 3-phosphate (1-18:1, 2-16:1) => phosphate + 1-phosphatidyl-1D-myo-inositol (1-18:1, 2-16:1)  (cytoplasm)
   Genes: YMR1 [YJR110W]

3987. r_3966_forward
   1-phosphatidyl-1D-myo-inositol (1-18:1, 2-16:1) => 0.704918 1-phosphatidyl-1D-myo-inositol  (cytoplasm)

3988. r_3123_forward
   H2O + 1-phosphatidyl-1D-myo-inositol 3-phosphate (1-18:1, 2-16:1) => phosphate + 1-phosphatidyl-1D-myo-inositol (1-18:1, 2-16:1)  (cytoplasm)
   Genes: INP52 [YNL106C]

3989. r_3123_forward
   H2O + 1-phosphatidyl-1D-myo-inositol 3-phosphate (1-18:1, 2-16:1) => phosphate + 1-phosphatidyl-1D-myo-inositol (1-18:1, 2-16:1)  (cytoplasm)
   Genes: INP53 [YOR109W]

3990. r_3187_forward
   H2O + 1-phosphatidyl-1D-myo-inositol 3,5-bisphosphate (1-18:1, 2-16:1) => phosphate + 1-phosphatidyl-1D-myo-inositol 3-phosphate (1-18:1, 2-16:1)  (cytoplasm)
   Genes: INP53 [YOR109W]

3991. r_3188_forward
   H2O + 1-phosphatidyl-1D-myo-inositol 3,5-bisphosphate (1-16:0, 2-18:1) => phosphate + 1-phosphatidyl-1D-myo-inositol 3-phosphate (1-16:0, 2-18:1)  (cytoplasm)
   Genes: INP52 [YNL106C]

3992. r_3124_forward
   H2O + 1-phosphatidyl-1D-myo-inositol 3-phosphate (1-16:0, 2-18:1) => phosphate + 1-phosphatidyl-1D-myo-inositol (1-16:0, 2-18:1)  (cytoplasm)
   Genes: YMR1 [YJR110W]

3993. r_3967_forward
   1-phosphatidyl-1D-myo-inositol (1-16:0, 2-18:1) => 0.704918 1-phosphatidyl-1D-myo-inositol  (cytoplasm)

3994. r_3124_forward
   H2O + 1-phosphatidyl-1D-myo-inositol 3-phosphate (1-16:0, 2-18:1) => phosphate + 1-phosphatidyl-1D-myo-inositol (1-16:0, 2-18:1)  (cytoplasm)
   Genes: INP52 [YNL106C]

3995. r_3124_forward
   H2O + 1-phosphatidyl-1D-myo-inositol 3-phosphate (1-16:0, 2-18:1) => phosphate + 1-phosphatidyl-1D-myo-inositol (1-16:0, 2-18:1)  (cytoplasm)
   Genes: INP53 [YOR109W]

3996. r_3188_forward
   H2O + 1-phosphatidyl-1D-myo-inositol 3,5-bisphosphate (1-16:0, 2-18:1) => phosphate + 1-phosphatidyl-1D-myo-inositol 3-phosphate (1-16:0, 2-18:1)  (cytoplasm)
   Genes: INP53 [YOR109W]

3997. r_3189_forward
   H2O + 1-phosphatidyl-1D-myo-inositol 3,5-bisphosphate (1-16:1, 2-18:1) => phosphate + 1-phosphatidyl-1D-myo-inositol 3-phosphate (1-16:1, 2-18:1)  (cytoplasm)
   Genes: INP52 [YNL106C]

3998. r_3125_forward
   H2O + 1-phosphatidyl-1D-myo-inositol 3-phosphate (1-16:1, 2-18:1) => phosphate + 1-phosphatidyl-1D-myo-inositol (1-16:1, 2-18:1)  (cytoplasm)
   Genes: YMR1 [YJR110W]

3999. r_3968_forward
   1-phosphatidyl-1D-myo-inositol (1-16:1, 2-18:1) => 0.704918 1-phosphatidyl-1D-myo-inositol  (cytoplasm)

4000. r_3125_forward
   H2O + 1-phosphatidyl-1D-myo-inositol 3-phosphate (1-16:1, 2-18:1) => phosphate + 1-phosphatidyl-1D-myo-inositol (1-16:1, 2-18:1)  (cytoplasm)
   Genes: INP52 [YNL106C]

4001. r_3125_forward
   H2O + 1-phosphatidyl-1D-myo-inositol 3-phosphate (1-16:1, 2-18:1) => phosphate + 1-phosphatidyl-1D-myo-inositol (1-16:1, 2-18:1)  (cytoplasm)
   Genes: INP53 [YOR109W]

4002. r_3189_forward
   H2O + 1-phosphatidyl-1D-myo-inositol 3,5-bisphosphate (1-16:1, 2-18:1) => phosphate + 1-phosphatidyl-1D-myo-inositol 3-phosphate (1-16:1, 2-18:1)  (cytoplasm)
   Genes: INP53 [YOR109W]

4003. r_3190_forward
   H2O + 1-phosphatidyl-1D-myo-inositol 3,5-bisphosphate (1-18:0, 2-18:1) => phosphate + 1-phosphatidyl-1D-myo-inositol 3-phosphate (1-18:0, 2-18:1)  (cytoplasm)
   Genes: INP52 [YNL106C]

4004. r_3126_forward
   H2O + 1-phosphatidyl-1D-myo-inositol 3-phosphate (1-18:0, 2-18:1) => phosphate + 1-phosphatidyl-1D-myo-inositol (1-18:0, 2-18:1)  (cytoplasm)
   Genes: YMR1 [YJR110W]

4005. r_3969_forward
   1-phosphatidyl-1D-myo-inositol (1-18:0, 2-18:1) => 0.737705 1-phosphatidyl-1D-myo-inositol  (cytoplasm)

4006. r_3126_forward
   H2O + 1-phosphatidyl-1D-myo-inositol 3-phosphate (1-18:0, 2-18:1) => phosphate + 1-phosphatidyl-1D-myo-inositol (1-18:0, 2-18:1)  (cytoplasm)
   Genes: INP52 [YNL106C]

4007. r_3126_forward
   H2O + 1-phosphatidyl-1D-myo-inositol 3-phosphate (1-18:0, 2-18:1) => phosphate + 1-phosphatidyl-1D-myo-inositol (1-18:0, 2-18:1)  (cytoplasm)
   Genes: INP53 [YOR109W]

4008. r_3190_forward
   H2O + 1-phosphatidyl-1D-myo-inositol 3,5-bisphosphate (1-18:0, 2-18:1) => phosphate + 1-phosphatidyl-1D-myo-inositol 3-phosphate (1-18:0, 2-18:1)  (cytoplasm)
   Genes: INP53 [YOR109W]

4009. r_3191_forward
   H2O + 1-phosphatidyl-1D-myo-inositol 3,5-bisphosphate (1-18:1, 2-18:1) => phosphate + 1-phosphatidyl-1D-myo-inositol 3-phosphate (1-18:1, 2-18:1)  (cytoplasm)
   Genes: INP52 [YNL106C]

4010. r_3127_forward
   H2O + 1-phosphatidyl-1D-myo-inositol 3-phosphate (1-18:1, 2-18:1) => phosphate + 1-phosphatidyl-1D-myo-inositol (1-18:1, 2-18:1)  (cytoplasm)
   Genes: YMR1 [YJR110W]

4011. r_3970_forward
   1-phosphatidyl-1D-myo-inositol (1-18:1, 2-18:1) => 0.737705 1-phosphatidyl-1D-myo-inositol  (cytoplasm)

4012. r_3127_forward
   H2O + 1-phosphatidyl-1D-myo-inositol 3-phosphate (1-18:1, 2-18:1) => phosphate + 1-phosphatidyl-1D-myo-inositol (1-18:1, 2-18:1)  (cytoplasm)
   Genes: INP52 [YNL106C]

4013. r_3127_forward
   H2O + 1-phosphatidyl-1D-myo-inositol 3-phosphate (1-18:1, 2-18:1) => phosphate + 1-phosphatidyl-1D-myo-inositol (1-18:1, 2-18:1)  (cytoplasm)
   Genes: INP53 [YOR109W]

4014. r_3191_forward
   H2O + 1-phosphatidyl-1D-myo-inositol 3,5-bisphosphate (1-18:1, 2-18:1) => phosphate + 1-phosphatidyl-1D-myo-inositol 3-phosphate (1-18:1, 2-18:1)  (cytoplasm)
   Genes: INP53 [YOR109W]

4015. r_3200_forward
   H2O + 1-phosphatidyl-1D-myo-inositol 4,5-bisphosphate (1-16:0, 2-16:1) => phosphate + 1-phosphatidyl-1D-myo-inositol 4-phosphate (1-16:0, 2-16:1)  (cytoplasm)
   Genes: INP51 [YIL002C]

4016. r_3152_forward
   H2O + 1-phosphatidyl-1D-myo-inositol 4-phosphate (1-16:0, 2-16:1) => phosphate + 1-phosphatidyl-1D-myo-inositol (1-16:0, 2-16:1)  (cytoplasm)
   Genes: INP52 [YNL106C]

4017. r_3152_forward
   H2O + 1-phosphatidyl-1D-myo-inositol 4-phosphate (1-16:0, 2-16:1) => phosphate + 1-phosphatidyl-1D-myo-inositol (1-16:0, 2-16:1)  (cytoplasm)
   Genes: INP53 [YOR109W]

4018. r_3200_forward
   H2O + 1-phosphatidyl-1D-myo-inositol 4,5-bisphosphate (1-16:0, 2-16:1) => phosphate + 1-phosphatidyl-1D-myo-inositol 4-phosphate (1-16:0, 2-16:1)  (cytoplasm)
   Genes: INP52 [YNL106C]

4019. r_3200_forward
   H2O + 1-phosphatidyl-1D-myo-inositol 4,5-bisphosphate (1-16:0, 2-16:1) => phosphate + 1-phosphatidyl-1D-myo-inositol 4-phosphate (1-16:0, 2-16:1)  (cytoplasm)
   Genes: INP53 [YOR109W]

4020. r_3201_forward
   H2O + 1-phosphatidyl-1D-myo-inositol 4,5-bisphosphate (1-16:1, 2-16:1) => phosphate + 1-phosphatidyl-1D-myo-inositol 4-phosphate (1-16:1, 2-16:1)  (cytoplasm)
   Genes: INP51 [YIL002C]

4021. r_3153_forward
   H2O + 1-phosphatidyl-1D-myo-inositol 4-phosphate (1-16:1, 2-16:1) => phosphate + 1-phosphatidyl-1D-myo-inositol (1-16:1, 2-16:1)  (cytoplasm)
   Genes: INP52 [YNL106C]

4022. r_3153_forward
   H2O + 1-phosphatidyl-1D-myo-inositol 4-phosphate (1-16:1, 2-16:1) => phosphate + 1-phosphatidyl-1D-myo-inositol (1-16:1, 2-16:1)  (cytoplasm)
   Genes: INP53 [YOR109W]

4023. r_3201_forward
   H2O + 1-phosphatidyl-1D-myo-inositol 4,5-bisphosphate (1-16:1, 2-16:1) => phosphate + 1-phosphatidyl-1D-myo-inositol 4-phosphate (1-16:1, 2-16:1)  (cytoplasm)
   Genes: INP52 [YNL106C]

4024. r_3201_forward
   H2O + 1-phosphatidyl-1D-myo-inositol 4,5-bisphosphate (1-16:1, 2-16:1) => phosphate + 1-phosphatidyl-1D-myo-inositol 4-phosphate (1-16:1, 2-16:1)  (cytoplasm)
   Genes: INP53 [YOR109W]

4025. r_3202_forward
   H2O + 1-phosphatidyl-1D-myo-inositol 4,5-bisphosphate (1-18:0, 2-16:1) => phosphate + 1-phosphatidyl-1D-myo-inositol 4-phosphate (1-18:0, 2-16:1)  (cytoplasm)
   Genes: INP51 [YIL002C]

4026. r_3154_forward
   H2O + 1-phosphatidyl-1D-myo-inositol 4-phosphate (1-18:0, 2-16:1) => phosphate + 1-phosphatidyl-1D-myo-inositol (1-18:0, 2-16:1)  (cytoplasm)
   Genes: INP52 [YNL106C]

4027. r_3154_forward
   H2O + 1-phosphatidyl-1D-myo-inositol 4-phosphate (1-18:0, 2-16:1) => phosphate + 1-phosphatidyl-1D-myo-inositol (1-18:0, 2-16:1)  (cytoplasm)
   Genes: INP53 [YOR109W]

4028. r_3202_forward
   H2O + 1-phosphatidyl-1D-myo-inositol 4,5-bisphosphate (1-18:0, 2-16:1) => phosphate + 1-phosphatidyl-1D-myo-inositol 4-phosphate (1-18:0, 2-16:1)  (cytoplasm)
   Genes: INP52 [YNL106C]

4029. r_3202_forward
   H2O + 1-phosphatidyl-1D-myo-inositol 4,5-bisphosphate (1-18:0, 2-16:1) => phosphate + 1-phosphatidyl-1D-myo-inositol 4-phosphate (1-18:0, 2-16:1)  (cytoplasm)
   Genes: INP53 [YOR109W]

4030. r_3203_forward
   H2O + 1-phosphatidyl-1D-myo-inositol 4,5-bisphosphate (1-18:1, 2-16:1) => phosphate + 1-phosphatidyl-1D-myo-inositol 4-phosphate (1-18:1, 2-16:1)  (cytoplasm)
   Genes: INP51 [YIL002C]

4031. r_3155_forward
   H2O + 1-phosphatidyl-1D-myo-inositol 4-phosphate (1-18:1, 2-16:1) => phosphate + 1-phosphatidyl-1D-myo-inositol (1-18:1, 2-16:1)  (cytoplasm)
   Genes: INP52 [YNL106C]

4032. r_3155_forward
   H2O + 1-phosphatidyl-1D-myo-inositol 4-phosphate (1-18:1, 2-16:1) => phosphate + 1-phosphatidyl-1D-myo-inositol (1-18:1, 2-16:1)  (cytoplasm)
   Genes: INP53 [YOR109W]

4033. r_3203_forward
   H2O + 1-phosphatidyl-1D-myo-inositol 4,5-bisphosphate (1-18:1, 2-16:1) => phosphate + 1-phosphatidyl-1D-myo-inositol 4-phosphate (1-18:1, 2-16:1)  (cytoplasm)
   Genes: INP52 [YNL106C]

4034. r_3203_forward
   H2O + 1-phosphatidyl-1D-myo-inositol 4,5-bisphosphate (1-18:1, 2-16:1) => phosphate + 1-phosphatidyl-1D-myo-inositol 4-phosphate (1-18:1, 2-16:1)  (cytoplasm)
   Genes: INP53 [YOR109W]

4035. r_3204_forward
   H2O + 1-phosphatidyl-1D-myo-inositol 4,5-bisphosphate (1-16:0, 2-18:1) => phosphate + 1-phosphatidyl-1D-myo-inositol 4-phosphate (1-16:0, 2-18:1)  (cytoplasm)
   Genes: INP51 [YIL002C]

4036. r_3156_forward
   H2O + 1-phosphatidyl-1D-myo-inositol 4-phosphate (1-16:0, 2-18:1) => phosphate + 1-phosphatidyl-1D-myo-inositol (1-16:0, 2-18:1)  (cytoplasm)
   Genes: INP52 [YNL106C]

4037. r_3156_forward
   H2O + 1-phosphatidyl-1D-myo-inositol 4-phosphate (1-16:0, 2-18:1) => phosphate + 1-phosphatidyl-1D-myo-inositol (1-16:0, 2-18:1)  (cytoplasm)
   Genes: INP53 [YOR109W]

4038. r_3204_forward
   H2O + 1-phosphatidyl-1D-myo-inositol 4,5-bisphosphate (1-16:0, 2-18:1) => phosphate + 1-phosphatidyl-1D-myo-inositol 4-phosphate (1-16:0, 2-18:1)  (cytoplasm)
   Genes: INP52 [YNL106C]

4039. r_3204_forward
   H2O + 1-phosphatidyl-1D-myo-inositol 4,5-bisphosphate (1-16:0, 2-18:1) => phosphate + 1-phosphatidyl-1D-myo-inositol 4-phosphate (1-16:0, 2-18:1)  (cytoplasm)
   Genes: INP53 [YOR109W]

4040. r_3205_forward
   H2O + 1-phosphatidyl-1D-myo-inositol 4,5-bisphosphate (1-16:1, 2-18:1) => phosphate + 1-phosphatidyl-1D-myo-inositol 4-phosphate (1-16:1, 2-18:1)  (cytoplasm)
   Genes: INP51 [YIL002C]

4041. r_3157_forward
   H2O + 1-phosphatidyl-1D-myo-inositol 4-phosphate (1-16:1, 2-18:1) => phosphate + 1-phosphatidyl-1D-myo-inositol (1-16:1, 2-18:1)  (cytoplasm)
   Genes: INP52 [YNL106C]

4042. r_3157_forward
   H2O + 1-phosphatidyl-1D-myo-inositol 4-phosphate (1-16:1, 2-18:1) => phosphate + 1-phosphatidyl-1D-myo-inositol (1-16:1, 2-18:1)  (cytoplasm)
   Genes: INP53 [YOR109W]

4043. r_3205_forward
   H2O + 1-phosphatidyl-1D-myo-inositol 4,5-bisphosphate (1-16:1, 2-18:1) => phosphate + 1-phosphatidyl-1D-myo-inositol 4-phosphate (1-16:1, 2-18:1)  (cytoplasm)
   Genes: INP52 [YNL106C]

4044. r_3205_forward
   H2O + 1-phosphatidyl-1D-myo-inositol 4,5-bisphosphate (1-16:1, 2-18:1) => phosphate + 1-phosphatidyl-1D-myo-inositol 4-phosphate (1-16:1, 2-18:1)  (cytoplasm)
   Genes: INP53 [YOR109W]

4045. r_3206_forward
   H2O + 1-phosphatidyl-1D-myo-inositol 4,5-bisphosphate (1-18:0, 2-18:1) => phosphate + 1-phosphatidyl-1D-myo-inositol 4-phosphate (1-18:0, 2-18:1)  (cytoplasm)
   Genes: INP51 [YIL002C]

4046. r_3158_forward
   H2O + 1-phosphatidyl-1D-myo-inositol 4-phosphate (1-18:0, 2-18:1) => phosphate + 1-phosphatidyl-1D-myo-inositol (1-18:0, 2-18:1)  (cytoplasm)
   Genes: INP52 [YNL106C]

4047. r_3158_forward
   H2O + 1-phosphatidyl-1D-myo-inositol 4-phosphate (1-18:0, 2-18:1) => phosphate + 1-phosphatidyl-1D-myo-inositol (1-18:0, 2-18:1)  (cytoplasm)
   Genes: INP53 [YOR109W]

4048. r_3206_forward
   H2O + 1-phosphatidyl-1D-myo-inositol 4,5-bisphosphate (1-18:0, 2-18:1) => phosphate + 1-phosphatidyl-1D-myo-inositol 4-phosphate (1-18:0, 2-18:1)  (cytoplasm)
   Genes: INP52 [YNL106C]

4049. r_3206_forward
   H2O + 1-phosphatidyl-1D-myo-inositol 4,5-bisphosphate (1-18:0, 2-18:1) => phosphate + 1-phosphatidyl-1D-myo-inositol 4-phosphate (1-18:0, 2-18:1)  (cytoplasm)
   Genes: INP53 [YOR109W]

4050. r_3207_forward
   H2O + 1-phosphatidyl-1D-myo-inositol 4,5-bisphosphate (1-18:1, 2-18:1) => phosphate + 1-phosphatidyl-1D-myo-inositol 4-phosphate (1-18:1, 2-18:1)  (cytoplasm)
   Genes: INP51 [YIL002C]

4051. r_3159_forward
   H2O + 1-phosphatidyl-1D-myo-inositol 4-phosphate (1-18:1, 2-18:1) => phosphate + 1-phosphatidyl-1D-myo-inositol (1-18:1, 2-18:1)  (cytoplasm)
   Genes: INP52 [YNL106C]

4052. r_3159_forward
   H2O + 1-phosphatidyl-1D-myo-inositol 4-phosphate (1-18:1, 2-18:1) => phosphate + 1-phosphatidyl-1D-myo-inositol (1-18:1, 2-18:1)  (cytoplasm)
   Genes: INP53 [YOR109W]

4053. r_3207_forward
   H2O + 1-phosphatidyl-1D-myo-inositol 4,5-bisphosphate (1-18:1, 2-18:1) => phosphate + 1-phosphatidyl-1D-myo-inositol 4-phosphate (1-18:1, 2-18:1)  (cytoplasm)
   Genes: INP52 [YNL106C]

4054. r_3207_forward
   H2O + 1-phosphatidyl-1D-myo-inositol 4,5-bisphosphate (1-18:1, 2-18:1) => phosphate + 1-phosphatidyl-1D-myo-inositol 4-phosphate (1-18:1, 2-18:1)  (cytoplasm)
   Genes: INP53 [YOR109W]

4055. r_3208_forward
   H2O + 1-phosphatidyl-1D-myo-inositol 4,5-bisphosphate (1-16:0, 2-16:1) => phosphate + 1-phosphatidyl-1D-myo-inositol 4-phosphate (1-16:0, 2-16:1)  (endoplasmic reticulum membrane)
   Genes: INP54 [YOL065C]

4056. r_3160_forward
   H2O + 1-phosphatidyl-1D-myo-inositol 4-phosphate (1-16:0, 2-16:1) => phosphate + 1-phosphatidyl-1D-myo-inositol (1-16:0, 2-16:1)  (endoplasmic reticulum membrane)
   Genes: SAC1 [YKL212W]

4057. r_3209_forward
   H2O + 1-phosphatidyl-1D-myo-inositol 4,5-bisphosphate (1-16:1, 2-16:1) => phosphate + 1-phosphatidyl-1D-myo-inositol 4-phosphate (1-16:1, 2-16:1)  (endoplasmic reticulum membrane)
   Genes: INP54 [YOL065C]

4058. r_3161_forward
   H2O + 1-phosphatidyl-1D-myo-inositol 4-phosphate (1-16:1, 2-16:1) => phosphate + 1-phosphatidyl-1D-myo-inositol (1-16:1, 2-16:1)  (endoplasmic reticulum membrane)
   Genes: SAC1 [YKL212W]

4059. r_3210_forward
   H2O + 1-phosphatidyl-1D-myo-inositol 4,5-bisphosphate (1-18:0, 2-16:1) => phosphate + 1-phosphatidyl-1D-myo-inositol 4-phosphate (1-18:0, 2-16:1)  (endoplasmic reticulum membrane)
   Genes: INP54 [YOL065C]

4060. r_3162_forward
   H2O + 1-phosphatidyl-1D-myo-inositol 4-phosphate (1-18:0, 2-16:1) => phosphate + 1-phosphatidyl-1D-myo-inositol (1-18:0, 2-16:1)  (endoplasmic reticulum membrane)
   Genes: SAC1 [YKL212W]

4061. r_3211_forward
   H2O + 1-phosphatidyl-1D-myo-inositol 4,5-bisphosphate (1-18:1, 2-16:1) => phosphate + 1-phosphatidyl-1D-myo-inositol 4-phosphate (1-18:1, 2-16:1)  (endoplasmic reticulum membrane)
   Genes: INP54 [YOL065C]

4062. r_3163_forward
   H2O + 1-phosphatidyl-1D-myo-inositol 4-phosphate (1-18:1, 2-16:1) => phosphate + 1-phosphatidyl-1D-myo-inositol (1-18:1, 2-16:1)  (endoplasmic reticulum membrane)
   Genes: SAC1 [YKL212W]

4063. r_3212_forward
   H2O + 1-phosphatidyl-1D-myo-inositol 4,5-bisphosphate (1-16:0, 2-18:1) => phosphate + 1-phosphatidyl-1D-myo-inositol 4-phosphate (1-16:0, 2-18:1)  (endoplasmic reticulum membrane)
   Genes: INP54 [YOL065C]

4064. r_3164_forward
   H2O + 1-phosphatidyl-1D-myo-inositol 4-phosphate (1-16:0, 2-18:1) => phosphate + 1-phosphatidyl-1D-myo-inositol (1-16:0, 2-18:1)  (endoplasmic reticulum membrane)
   Genes: SAC1 [YKL212W]

4065. r_3213_forward
   H2O + 1-phosphatidyl-1D-myo-inositol 4,5-bisphosphate (1-16:1, 2-18:1) => phosphate + 1-phosphatidyl-1D-myo-inositol 4-phosphate (1-16:1, 2-18:1)  (endoplasmic reticulum membrane)
   Genes: INP54 [YOL065C]

4066. r_3165_forward
   H2O + 1-phosphatidyl-1D-myo-inositol 4-phosphate (1-16:1, 2-18:1) => phosphate + 1-phosphatidyl-1D-myo-inositol (1-16:1, 2-18:1)  (endoplasmic reticulum membrane)
   Genes: SAC1 [YKL212W]

4067. r_3214_forward
   H2O + 1-phosphatidyl-1D-myo-inositol 4,5-bisphosphate (1-18:0, 2-18:1) => phosphate + 1-phosphatidyl-1D-myo-inositol 4-phosphate (1-18:0, 2-18:1)  (endoplasmic reticulum membrane)
   Genes: INP54 [YOL065C]

4068. r_3166_forward
   H2O + 1-phosphatidyl-1D-myo-inositol 4-phosphate (1-18:0, 2-18:1) => phosphate + 1-phosphatidyl-1D-myo-inositol (1-18:0, 2-18:1)  (endoplasmic reticulum membrane)
   Genes: SAC1 [YKL212W]

4069. r_3215_forward
   H2O + 1-phosphatidyl-1D-myo-inositol 4,5-bisphosphate (1-18:1, 2-18:1) => phosphate + 1-phosphatidyl-1D-myo-inositol 4-phosphate (1-18:1, 2-18:1)  (endoplasmic reticulum membrane)
   Genes: INP54 [YOL065C]

4070. r_3167_forward
   H2O + 1-phosphatidyl-1D-myo-inositol 4-phosphate (1-18:1, 2-18:1) => phosphate + 1-phosphatidyl-1D-myo-inositol (1-18:1, 2-18:1)  (endoplasmic reticulum membrane)
   Genes: SAC1 [YKL212W]

4071. r_3240_forward
   H2O + 1-acyl-sn-glycerol 3-phosphate (16:0) => phosphate + 1-monoglyceride (16:0)  (cytoplasm)
   Genes: PHM8 [YER037W]

4072. r_3241_forward
   H2O + 1-acyl-sn-glycerol 3-phosphate (16:1) => phosphate + 1-monoglyceride (16:1)  (cytoplasm)
   Genes: PHM8 [YER037W]

4073. r_3242_forward
   H2O + 1-acyl-sn-glycerol 3-phosphate (18:0) => phosphate + 1-monoglyceride (18:0)  (cytoplasm)
   Genes: PHM8 [YER037W]

4074. r_3243_forward
   H2O + 1-acyl-sn-glycerol 3-phosphate (18:1) => phosphate + 1-monoglyceride (18:1)  (cytoplasm)
   Genes: PHM8 [YER037W]

4075. r_3244_forward
   H2O + 1-acyl-sn-glycerol 3-phosphate (16:0) => phosphate + 1-monoglyceride (16:0)  (vacuolar membrane)
   Genes: DPP1 [YDR284C]

4076. r_3245_forward
   H2O + 1-acyl-sn-glycerol 3-phosphate (16:1) => phosphate + 1-monoglyceride (16:1)  (vacuolar membrane)
   Genes: DPP1 [YDR284C]

4077. r_3246_forward
   H2O + 1-acyl-sn-glycerol 3-phosphate (18:0) => phosphate + 1-monoglyceride (18:0)  (vacuolar membrane)
   Genes: DPP1 [YDR284C]

4078. r_3247_forward
   H2O + 1-acyl-sn-glycerol 3-phosphate (18:1) => phosphate + 1-monoglyceride (18:1)  (vacuolar membrane)
   Genes: DPP1 [YDR284C]

4079. r_3248_forward
   H2O + 1-acyl-sn-glycerol 3-phosphate (16:0) => phosphate + 1-monoglyceride (16:0)  (Golgi membrane)
   Genes: LPP1 [YDR503C]

4080. r_3249_forward
   H2O + 1-acyl-sn-glycerol 3-phosphate (16:1) => phosphate + 1-monoglyceride (16:1)  (Golgi membrane)
   Genes: LPP1 [YDR503C]

4081. r_3250_forward
   H2O + 1-acyl-sn-glycerol 3-phosphate (18:0) => phosphate + 1-monoglyceride (18:0)  (Golgi membrane)
   Genes: LPP1 [YDR503C]

4082. r_3251_forward
   H2O + 1-acyl-sn-glycerol 3-phosphate (18:1) => phosphate + 1-monoglyceride (18:1)  (Golgi membrane)
   Genes: LPP1 [YDR503C]

4083. r_3252_forward
   H2O + ergosteryl palmitoleate => palmitoleate + H+ + ergosterol  (lipid particle)
   Genes: TGL1 [YKL140W]

4084. r_2203_forward
   ATP + CoA + palmitoleate => diphosphate + AMP + palmitoleoyl-CoA  (lipid particle)
   Genes: FAA4 [YMR246W]

4085. r_2203_reverse
   diphosphate + AMP + palmitoleoyl-CoA => ATP + CoA + palmitoleate  (lipid particle)
   Genes: FAA4 [YMR246W]

4086. r_2203_forward
   ATP + CoA + palmitoleate => diphosphate + AMP + palmitoleoyl-CoA  (lipid particle)
   Genes: FAA1 [YOR317W]

4087. r_2203_reverse
   diphosphate + AMP + palmitoleoyl-CoA => ATP + CoA + palmitoleate  (lipid particle)
   Genes: FAA1 [YOR317W]

4088. r_2317_forward
   palmitoleoyl-CoA + glycerol 3-phosphate => CoA + 1-acyl-sn-glycerol 3-phosphate (16:1)  (lipid particle)
   Genes: GPT2 [YKR067W]

4089. r_2341_forward
   oleoyl-CoA + 1-acyl-sn-glycerol 3-phosphate (16:1) => CoA + phosphatidate (1-16:1, 2-18:1)  (lipid particle)
   Genes: SLC1 [YDL052C]

4090. r_2341_forward
   oleoyl-CoA + 1-acyl-sn-glycerol 3-phosphate (16:1) => CoA + phosphatidate (1-16:1, 2-18:1)  (lipid particle)
   Genes: TGL4 [YKR089C]

4091. r_2341_forward
   oleoyl-CoA + 1-acyl-sn-glycerol 3-phosphate (16:1) => CoA + phosphatidate (1-16:1, 2-18:1)  (lipid particle)
   Genes: TGL5 [YOR081C]

4092. r_2321_forward
   palmitoleoyl-CoA + dihydroxyacetone phosphate => CoA + acylglycerone phosphate (16:1)  (lipid particle)
   Genes: GPT2 [YKR067W]

4093. r_2329_forward
   acylglycerone phosphate (16:1) + H+ + NADPH => 1-acyl-sn-glycerol 3-phosphate (16:1) + NADP(+)  (lipid particle)
   Genes: AYR1 [YIL124W]

4094. r_2408_forward
   palmitoleoyl-CoA + diglyceride (1-16:0, 2-16:1) => CoA + triglyceride (1-16:0, 2-16:1, 3-16:1)  (lipid particle)
   Genes: DGA1 [YOR245C]

4095. r_3265_forward
   triglyceride (1-16:0, 2-16:1, 3-16:1) + H2O => palmitoleate + H+ + diglyceride (1-16:0, 2-16:1)  (lipid particle)
   Genes: LDH1 [YBR204C]

4096. r_2400_forward
   palmitoyl-CoA + diglyceride (1-16:0, 2-16:1) => CoA + triglyceride (1-16:0, 2-16:1, 3-16:0)  (lipid particle)
   Genes: DGA1 [YOR245C]

4097. r_3264_forward
   triglyceride (1-16:0, 2-16:1, 3-16:0) + H2O => palmitate + H+ + diglyceride (1-16:0, 2-16:1)  (lipid particle)
   Genes: LDH1 [YBR204C]

4098. r_2202_forward
   ATP + CoA + palmitate => diphosphate + AMP + palmitoyl-CoA  (lipid particle)
   Genes: FAA4 [YMR246W]

4099. r_2202_reverse
   diphosphate + AMP + palmitoyl-CoA => ATP + CoA + palmitate  (lipid particle)
   Genes: FAA4 [YMR246W]

4100. r_2202_forward
   ATP + CoA + palmitate => diphosphate + AMP + palmitoyl-CoA  (lipid particle)
   Genes: FAA1 [YOR317W]

4101. r_2202_reverse
   diphosphate + AMP + palmitoyl-CoA => ATP + CoA + palmitate  (lipid particle)
   Genes: FAA1 [YOR317W]

4102. r_2316_forward
   palmitoyl-CoA + glycerol 3-phosphate => CoA + 1-acyl-sn-glycerol 3-phosphate (16:0)  (lipid particle)
   Genes: GPT2 [YKR067W]

4103. r_2340_forward
   oleoyl-CoA + 1-acyl-sn-glycerol 3-phosphate (16:0) => CoA + phosphatidate (1-16:0, 2-18:1)  (lipid particle)
   Genes: SLC1 [YDL052C]

4104. r_2340_forward
   oleoyl-CoA + 1-acyl-sn-glycerol 3-phosphate (16:0) => CoA + phosphatidate (1-16:0, 2-18:1)  (lipid particle)
   Genes: TGL4 [YKR089C]

4105. r_2340_forward
   oleoyl-CoA + 1-acyl-sn-glycerol 3-phosphate (16:0) => CoA + phosphatidate (1-16:0, 2-18:1)  (lipid particle)
   Genes: TGL5 [YOR081C]

4106. r_2320_forward
   palmitoyl-CoA + dihydroxyacetone phosphate => CoA + acylglycerone phosphate (16:0)  (lipid particle)
   Genes: GPT2 [YKR067W]

4107. r_2328_forward
   acylglycerone phosphate (16:0) + H+ + NADPH => 1-acyl-sn-glycerol 3-phosphate (16:0) + NADP(+)  (lipid particle)
   Genes: AYR1 [YIL124W]

4108. r_2401_forward
   palmitoyl-CoA + diglyceride (1-16:0, 2-18:1) => CoA + triglyceride (1-16:0, 2-18:1, 3-16:0)  (lipid particle)
   Genes: DGA1 [YOR245C]

4109. r_3280_forward
   triglyceride (1-16:0, 2-18:1, 3-16:0) + H2O => palmitate + H+ + diglyceride (1-16:0, 2-18:1)  (lipid particle)
   Genes: LDH1 [YBR204C]

4110. r_2409_forward
   palmitoleoyl-CoA + diglyceride (1-16:0, 2-18:1) => CoA + triglyceride (1-16:0, 2-18:1, 3-16:1)  (lipid particle)
   Genes: DGA1 [YOR245C]

4111. r_3281_forward
   triglyceride (1-16:0, 2-18:1, 3-16:1) + H2O => palmitoleate + H+ + diglyceride (1-16:0, 2-18:1)  (lipid particle)
   Genes: LDH1 [YBR204C]

4112. r_2417_forward
   stearoyl-CoA + diglyceride (1-16:0, 2-18:1) => CoA + triglyceride (1-16:0, 2-18:1, 3-18:0)  (lipid particle)
   Genes: DGA1 [YOR245C]

4113. r_3282_forward
   triglyceride (1-16:0, 2-18:1, 3-18:0) + H2O => stearate + H+ + diglyceride (1-16:0, 2-18:1)  (lipid particle)
   Genes: LDH1 [YBR204C]

4114. r_2204_forward
   ATP + CoA + stearate => diphosphate + AMP + stearoyl-CoA  (lipid particle)
   Genes: FAA4 [YMR246W]

4115. r_2204_reverse
   diphosphate + AMP + stearoyl-CoA => ATP + CoA + stearate  (lipid particle)
   Genes: FAA4 [YMR246W]

4116. r_2204_forward
   ATP + CoA + stearate => diphosphate + AMP + stearoyl-CoA  (lipid particle)
   Genes: FAA1 [YOR317W]

4117. r_2204_reverse
   diphosphate + AMP + stearoyl-CoA => ATP + CoA + stearate  (lipid particle)
   Genes: FAA1 [YOR317W]

4118. r_2318_forward
   stearoyl-CoA + glycerol 3-phosphate => CoA + 1-acyl-sn-glycerol 3-phosphate (18:0)  (lipid particle)
   Genes: GPT2 [YKR067W]

4119. r_2342_forward
   oleoyl-CoA + 1-acyl-sn-glycerol 3-phosphate (18:0) => CoA + phosphatidate (1-18:0, 2-18:1)  (lipid particle)
   Genes: SLC1 [YDL052C]

4120. r_2342_forward
   oleoyl-CoA + 1-acyl-sn-glycerol 3-phosphate (18:0) => CoA + phosphatidate (1-18:0, 2-18:1)  (lipid particle)
   Genes: TGL4 [YKR089C]

4121. r_2342_forward
   oleoyl-CoA + 1-acyl-sn-glycerol 3-phosphate (18:0) => CoA + phosphatidate (1-18:0, 2-18:1)  (lipid particle)
   Genes: TGL5 [YOR081C]

4122. r_2322_forward
   stearoyl-CoA + dihydroxyacetone phosphate => CoA + acylglycerone phosphate (18:0)  (lipid particle)
   Genes: GPT2 [YKR067W]

4123. r_2330_forward
   acylglycerone phosphate (18:0) + H+ + NADPH => 1-acyl-sn-glycerol 3-phosphate (18:0) + NADP(+)  (lipid particle)
   Genes: AYR1 [YIL124W]

4124. r_2416_forward
   stearoyl-CoA + diglyceride (1-16:0, 2-16:1) => CoA + triglyceride (1-16:0, 2-16:1, 3-18:0)  (lipid particle)
   Genes: DGA1 [YOR245C]

4125. r_3266_forward
   triglyceride (1-16:0, 2-16:1, 3-18:0) + H2O => stearate + H+ + diglyceride (1-16:0, 2-16:1)  (lipid particle)
   Genes: LDH1 [YBR204C]

4126. r_2424_forward
   oleoyl-CoA + diglyceride (1-16:0, 2-16:1) => CoA + triglyceride (1-16:0, 2-16:1, 3-18:1)  (lipid particle)
   Genes: DGA1 [YOR245C]

4127. r_3267_forward
   triglyceride (1-16:0, 2-16:1, 3-18:1) + H2O => oleate + H+ + diglyceride (1-16:0, 2-16:1)  (lipid particle)
   Genes: LDH1 [YBR204C]

4128. r_2205_forward
   ATP + CoA + oleate => diphosphate + AMP + oleoyl-CoA  (lipid particle)
   Genes: FAA4 [YMR246W]

4129. r_2205_reverse
   diphosphate + AMP + oleoyl-CoA => ATP + CoA + oleate  (lipid particle)
   Genes: FAA4 [YMR246W]

4130. r_2205_forward
   ATP + CoA + oleate => diphosphate + AMP + oleoyl-CoA  (lipid particle)
   Genes: FAA1 [YOR317W]

4131. r_2205_reverse
   diphosphate + AMP + oleoyl-CoA => ATP + CoA + oleate  (lipid particle)
   Genes: FAA1 [YOR317W]

4132. r_2319_forward
   oleoyl-CoA + glycerol 3-phosphate => CoA + 1-acyl-sn-glycerol 3-phosphate (18:1)  (lipid particle)
   Genes: GPT2 [YKR067W]

4133. r_2343_forward
   oleoyl-CoA + 1-acyl-sn-glycerol 3-phosphate (18:1) => CoA + phosphatidate (1-18:1, 2-18:1)  (lipid particle)
   Genes: SLC1 [YDL052C]

4134. r_2343_forward
   oleoyl-CoA + 1-acyl-sn-glycerol 3-phosphate (18:1) => CoA + phosphatidate (1-18:1, 2-18:1)  (lipid particle)
   Genes: TGL4 [YKR089C]

4135. r_2343_forward
   oleoyl-CoA + 1-acyl-sn-glycerol 3-phosphate (18:1) => CoA + phosphatidate (1-18:1, 2-18:1)  (lipid particle)
   Genes: TGL5 [YOR081C]

4136. r_2323_forward
   oleoyl-CoA + dihydroxyacetone phosphate => CoA + acylglycerone phosphate (18:1)  (lipid particle)
   Genes: GPT2 [YKR067W]

4137. r_2331_forward
   acylglycerone phosphate (18:1) + H+ + NADPH => 1-acyl-sn-glycerol 3-phosphate (18:1) + NADP(+)  (lipid particle)
   Genes: AYR1 [YIL124W]

4138. r_2425_forward
   oleoyl-CoA + diglyceride (1-16:0, 2-18:1) => CoA + triglyceride (1-16:0, 2-18:1, 3-18:1)  (lipid particle)
   Genes: DGA1 [YOR245C]

4139. r_3283_forward
   triglyceride (1-16:0, 2-18:1, 3-18:1) + H2O => oleate + H+ + diglyceride (1-16:0, 2-18:1)  (lipid particle)
   Genes: LDH1 [YBR204C]

4140. r_3300_forward
   diglyceride (1-16:0, 2-18:1) + H2O => oleate + H+ + 1-monoglyceride (16:0)  (lipid particle)
   Genes: TGL3 [YMR313C]

4141. r_3308_forward
   H2O + 1-monoglyceride (16:0) => palmitate + H+ + glycerol  (lipid particle)
   Genes: YJU3 [YKL094W]

4142. r_3283_forward
   triglyceride (1-16:0, 2-18:1, 3-18:1) + H2O => oleate + H+ + diglyceride (1-16:0, 2-18:1)  (lipid particle)
   Genes: TGL4 [YKR089C]

4143. r_3283_forward
   triglyceride (1-16:0, 2-18:1, 3-18:1) + H2O => oleate + H+ + diglyceride (1-16:0, 2-18:1)  (lipid particle)
   Genes: TGL3 [YMR313C]

4144. r_3283_forward
   triglyceride (1-16:0, 2-18:1, 3-18:1) + H2O => oleate + H+ + diglyceride (1-16:0, 2-18:1)  (lipid particle)
   Genes: TGL5 [YOR081C]

4145. r_2426_forward
   oleoyl-CoA + diglyceride (1-16:1, 2-16:1) => CoA + triglyceride (1-16:1, 2-16:1, 3-18:1)  (lipid particle)
   Genes: DGA1 [YOR245C]

4146. r_3271_forward
   triglyceride (1-16:1, 2-16:1, 3-18:1) + H2O => oleate + H+ + diglyceride (1-16:1, 2-16:1)  (lipid particle)
   Genes: LDH1 [YBR204C]

4147. r_2402_forward
   palmitoyl-CoA + diglyceride (1-16:1, 2-16:1) => CoA + triglyceride (1-16:1, 2-16:1, 3-16:0)  (lipid particle)
   Genes: DGA1 [YOR245C]

4148. r_3268_forward
   triglyceride (1-16:1, 2-16:1, 3-16:0) + H2O => palmitate + H+ + diglyceride (1-16:1, 2-16:1)  (lipid particle)
   Genes: LDH1 [YBR204C]

4149. r_2410_forward
   palmitoleoyl-CoA + diglyceride (1-16:1, 2-16:1) => CoA + triglyceride (1-16:1, 2-16:1, 3-16:1)  (lipid particle)
   Genes: DGA1 [YOR245C]

4150. r_3269_forward
   triglyceride (1-16:1, 2-16:1, 3-16:1) + H2O => palmitoleate + H+ + diglyceride (1-16:1, 2-16:1)  (lipid particle)
   Genes: LDH1 [YBR204C]

4151. r_2418_forward
   stearoyl-CoA + diglyceride (1-16:1, 2-16:1) => CoA + triglyceride (1-16:1, 2-16:1, 3-18:0)  (lipid particle)
   Genes: DGA1 [YOR245C]

4152. r_3270_forward
   triglyceride (1-16:1, 2-16:1, 3-18:0) + H2O => stearate + H+ + diglyceride (1-16:1, 2-16:1)  (lipid particle)
   Genes: LDH1 [YBR204C]

4153. r_3297_forward
   diglyceride (1-16:1, 2-16:1) + H2O => palmitoleate + H+ + 1-monoglyceride (16:1)  (lipid particle)
   Genes: TGL3 [YMR313C]

4154. r_3309_forward
   H2O + 1-monoglyceride (16:1) => palmitoleate + H+ + glycerol  (lipid particle)
   Genes: YJU3 [YKL094W]

4155. r_3270_forward
   triglyceride (1-16:1, 2-16:1, 3-18:0) + H2O => stearate + H+ + diglyceride (1-16:1, 2-16:1)  (lipid particle)
   Genes: TGL4 [YKR089C]

4156. r_3270_forward
   triglyceride (1-16:1, 2-16:1, 3-18:0) + H2O => stearate + H+ + diglyceride (1-16:1, 2-16:1)  (lipid particle)
   Genes: TGL3 [YMR313C]

4157. r_3270_forward
   triglyceride (1-16:1, 2-16:1, 3-18:0) + H2O => stearate + H+ + diglyceride (1-16:1, 2-16:1)  (lipid particle)
   Genes: TGL5 [YOR081C]

4158. r_3269_forward
   triglyceride (1-16:1, 2-16:1, 3-16:1) + H2O => palmitoleate + H+ + diglyceride (1-16:1, 2-16:1)  (lipid particle)
   Genes: TGL4 [YKR089C]

4159. r_3269_forward
   triglyceride (1-16:1, 2-16:1, 3-16:1) + H2O => palmitoleate + H+ + diglyceride (1-16:1, 2-16:1)  (lipid particle)
   Genes: TGL3 [YMR313C]

4160. r_3269_forward
   triglyceride (1-16:1, 2-16:1, 3-16:1) + H2O => palmitoleate + H+ + diglyceride (1-16:1, 2-16:1)  (lipid particle)
   Genes: TGL5 [YOR081C]

4161. r_3268_forward
   triglyceride (1-16:1, 2-16:1, 3-16:0) + H2O => palmitate + H+ + diglyceride (1-16:1, 2-16:1)  (lipid particle)
   Genes: TGL4 [YKR089C]

4162. r_3268_forward
   triglyceride (1-16:1, 2-16:1, 3-16:0) + H2O => palmitate + H+ + diglyceride (1-16:1, 2-16:1)  (lipid particle)
   Genes: TGL3 [YMR313C]

4163. r_3268_forward
   triglyceride (1-16:1, 2-16:1, 3-16:0) + H2O => palmitate + H+ + diglyceride (1-16:1, 2-16:1)  (lipid particle)
   Genes: TGL5 [YOR081C]

4164. r_3271_forward
   triglyceride (1-16:1, 2-16:1, 3-18:1) + H2O => oleate + H+ + diglyceride (1-16:1, 2-16:1)  (lipid particle)
   Genes: TGL4 [YKR089C]

4165. r_3271_forward
   triglyceride (1-16:1, 2-16:1, 3-18:1) + H2O => oleate + H+ + diglyceride (1-16:1, 2-16:1)  (lipid particle)
   Genes: TGL3 [YMR313C]

4166. r_3271_forward
   triglyceride (1-16:1, 2-16:1, 3-18:1) + H2O => oleate + H+ + diglyceride (1-16:1, 2-16:1)  (lipid particle)
   Genes: TGL5 [YOR081C]

4167. r_2427_forward
   oleoyl-CoA + diglyceride (1-16:1, 2-18:1) => CoA + triglyceride (1-16:1, 2-18:1, 3-18:1)  (lipid particle)
   Genes: DGA1 [YOR245C]

4168. r_3287_forward
   triglyceride (1-16:1, 2-18:1, 3-18:1) + H2O => oleate + H+ + diglyceride (1-16:1, 2-18:1)  (lipid particle)
   Genes: LDH1 [YBR204C]

4169. r_2403_forward
   palmitoyl-CoA + diglyceride (1-16:1, 2-18:1) => CoA + triglyceride (1-16:1, 2-18:1, 3-16:0)  (lipid particle)
   Genes: DGA1 [YOR245C]

4170. r_3284_forward
   triglyceride (1-16:1, 2-18:1, 3-16:0) + H2O => palmitate + H+ + diglyceride (1-16:1, 2-18:1)  (lipid particle)
   Genes: LDH1 [YBR204C]

4171. r_2411_forward
   palmitoleoyl-CoA + diglyceride (1-16:1, 2-18:1) => CoA + triglyceride (1-16:1, 2-18:1, 3-16:1)  (lipid particle)
   Genes: DGA1 [YOR245C]

4172. r_3285_forward
   triglyceride (1-16:1, 2-18:1, 3-16:1) + H2O => palmitoleate + H+ + diglyceride (1-16:1, 2-18:1)  (lipid particle)
   Genes: LDH1 [YBR204C]

4173. r_2419_forward
   stearoyl-CoA + diglyceride (1-16:1, 2-18:1) => CoA + triglyceride (1-16:1, 2-18:1, 3-18:0)  (lipid particle)
   Genes: DGA1 [YOR245C]

4174. r_3286_forward
   triglyceride (1-16:1, 2-18:1, 3-18:0) + H2O => stearate + H+ + diglyceride (1-16:1, 2-18:1)  (lipid particle)
   Genes: LDH1 [YBR204C]

4175. r_3301_forward
   diglyceride (1-16:1, 2-18:1) + H2O => oleate + H+ + 1-monoglyceride (16:1)  (lipid particle)
   Genes: TGL3 [YMR313C]

4176. r_3286_forward
   triglyceride (1-16:1, 2-18:1, 3-18:0) + H2O => stearate + H+ + diglyceride (1-16:1, 2-18:1)  (lipid particle)
   Genes: TGL4 [YKR089C]

4177. r_3286_forward
   triglyceride (1-16:1, 2-18:1, 3-18:0) + H2O => stearate + H+ + diglyceride (1-16:1, 2-18:1)  (lipid particle)
   Genes: TGL3 [YMR313C]

4178. r_3286_forward
   triglyceride (1-16:1, 2-18:1, 3-18:0) + H2O => stearate + H+ + diglyceride (1-16:1, 2-18:1)  (lipid particle)
   Genes: TGL5 [YOR081C]